Lipopolysaccharide biosynthesis - Salmonella enterica subsp. enterica serovar Newport USMARC-S3124.1
KEGG pathway senn00540
Organism: Salmonella enterica subsp. enterica serovar Newport USMARC-S3124.1 (Prokaryotes > Bacteria > Enterobacteria > Salmonella)
Projected from a reference pathway through KEGG orthologs, so not all of it need apply to this organism.
Class: Metabolism > Glycan biosynthesis and metabolism

Lipopolysaccharide (LPS) is the major component of the outer membrane of Gram-negative bacteria consisting of three domains: a hydrophobic anchor called lipid A, a non-repeating core oligosaccharide (OS) and a repetitive glycan polymer called O-antigen or O-polysaccharide (O-PS). The enzymes for the biosynthesis of lipid A are well conserved among Gram-negative bacterial species. The core OS connecting lipid A with O-antigen is divided into inner and outer parts. Five core types, K-12 and R1-R4, are identified in Escherichia coli, with the common inner part composed of Kdo (ketodeoxyoctulosonic acid) and Hep (heptose) residues and the outer part made of various sugar residues. O-antigen is the most variable part used for serotyping of pathogenic Escherichia coli, where about 170 types are known. All three domains are involved in toxicity, pathogenicity, antimicrobial resistance and other activities.

KDO2-lipid A biosynthesis, Raetz pathway, LpxL-LpxM type (module M00060, complete in this genome)
Step 1: UDP-N-acetyl-alpha-D-glucosamine => UDP-3-O-(3-hydroxytetradecanoyl)-N-acetylglucosamine. (3R)-3-Hydroxytetradecanoyl-[acyl-carrier protein] + UDP-N-acetyl-alpha-D-glucosamine <=> Acyl-carrier protein + UDP-3-O-(3-hydroxytetradecanoyl)-N-acetylglucosamine (R04567, EC 2.3.1.129). Catalysed by UDP-N-acetylglucosamine acyltransferase: SN31241_12230.
Step 2: UDP-3-O-(3-hydroxytetradecanoyl)-N-acetylglucosamine => UDP-3-O-(3-hydroxytetradecanoyl)-D-glucosamine. UDP-3-O-(3-hydroxytetradecanoyl)-N-acetylglucosamine + H2O <=> UDP-3-O-(3-hydroxytetradecanoyl)-D-glucosamine + Acetate (R04587, EC 3.5.1.108). Catalysed by UDP-3-O-[3-hydroxymyristoyl] N-acetylglucosamine deacetylase: SN31241_11180.
Step 3: UDP-3-O-(3-hydroxytetradecanoyl)-D-glucosamine => UDP-2,3-bis(3-hydroxytetradecanoyl)glucosamine. UDP-3-O-(3-hydroxytetradecanoyl)-D-glucosamine + (3R)-3-Hydroxytetradecanoyl-[acyl-carrier protein] <=> UDP-2,3-bis(3-hydroxytetradecanoyl)glucosamine + Acyl-carrier protein (R04550, EC 2.3.1.191). Catalysed by UDP-3-O-[3-hydroxymyristoyl] glucosamine N-acyltransferase: SN31241_12210.
Step 4: UDP-2,3-bis(3-hydroxytetradecanoyl)glucosamine => Lipid X. UDP-2,3-bis(3-hydroxytetradecanoyl)glucosamine + H2O <=> UMP + Lipid X (R04549, EC 3.6.1.54). Catalysed by UDP-2,3-diacylglucosamine hydrolase: SN31241_15410.
Step 5: UDP-2,3-bis(3-hydroxytetradecanoyl)glucosamine + Lipid X => Lipid A disaccharide. UDP-2,3-bis(3-hydroxytetradecanoyl)glucosamine + Lipid X <=> UDP + Lipid A disaccharide (R04606, EC 2.4.1.182). Catalysed by lipid-A-disaccharide synthase: SN31241_12240.
Step 6: Lipid A disaccharide => 2,3,2'3'-Tetrakis(3-hydroxytetradecanoyl)-D-glucosaminyl-1,6-beta-D-glucosamine 1,4'-bisphosphate. ATP + Lipid A disaccharide <=> ADP + 2,3,2'3'-Tetrakis(3-hydroxytetradecanoyl)-D-glucosaminyl-1,6-beta-D-glucosamine 1,4'-bisphosphate (R04657, EC 2.7.1.130). Catalysed by tetraacyldisaccharide 4'-kinase: SN31241_19980.
Step 7: 2,3,2'3'-Tetrakis(3-hydroxytetradecanoyl)-D-glucosaminyl-1,6-beta-D-glucosamine 1,4'-bisphosphate => 3-Deoxy-D-manno-octulosonyl-lipid IV(A). 2,3,2'3'-Tetrakis(3-hydroxytetradecanoyl)-D-glucosaminyl-1,6-beta-D-glucosamine 1,4'-bisphosphate + CMP-3-deoxy-D-manno-octulosonate <=> 3-Deoxy-D-manno-octulosonyl-lipid IV(A) + CMP (R04658, EC 2.4.99.12). Catalysed by 3-deoxy-D-manno-octulosonic-acid transferase: SN31241_1550.
Step 8: 3-Deoxy-D-manno-octulosonyl-lipid IV(A) => KDO2-lipid IVA. 3-Deoxy-D-manno-octulosonyl-lipid IV(A) + CMP-3-deoxy-D-manno-octulosonate <=> KDO2-lipid IVA + CMP (R05074, EC 2.4.99.13). Catalysed by 3-deoxy-D-manno-octulosonic-acid transferase: SN31241_1550.
Step 9: KDO2-lipid IVA => Lauroyl-KDO2-lipid IV(A). Reaction R05146. No gene is listed for this step.
Step 10: Lauroyl-KDO2-lipid IV(A) => KDO2-lipid A. Reaction R05075. No gene is listed for this step.

Further reactions
1-Dephospho-KDO2-lipid A => 1-PEtN-KDO2-lipid A. Phosphatidylethanolamine + 1-Dephospho-KDO2-lipid A <=> Diacylglycerol + 1-PEtN-KDO2-lipid A (R12202, EC 2.7.8.43). Catalysed by lipid A ethanolaminephosphotransferase: SN31241_6120.
4'-Dephosphorylated 1-PEtN-KDO-lipid A => H. pylori KDO-lipid A. 4'-Dephosphorylated 1-PEtN-KDO-lipid A + H2O <=> H. pylori KDO-lipid A + (R)-3-(Tetradecanoyloxy)hexadecanoic acid (R12204, EC 3.1.1.-). Catalysed by lipid A 3-O-deacylase: SN31241_24030.
Undecaprenyl phosphate alpha-L-Ara4N + 2,3,2'3'-Tetrakis(3-hydroxytetradecanoyl)-D-glucosaminyl-1,6-beta-D-glucosamine 1,4'-bisphosphate => Lipid IIA. Undecaprenyl phosphate alpha-L-Ara4N + 2,3,2'3'-Tetrakis(3-hydroxytetradecanoyl)-D-glucosaminyl-1,6-beta-D-glucosamine 1,4'-bisphosphate <=> Lipid IIA + di-trans,poly-cis-Undecaprenyl phosphate (R09773, EC 2.4.2.43). Catalysed by 4-amino-4-deoxy-L-arabinose transferase: SN31241_34060.
Lipid IVB => Deacyl-lipid IVB. Lipid IVB + H2O <=> Deacyl-lipid IVB + (R)-3-Hydroxymyristic acid (R12198, EC 3.1.1.-). Catalysed by lipid A 3-O-deacylase: SN31241_33490.
Undecaprenyl phosphate alpha-L-Ara4N + Lipid IVB => Lipid IIB. Undecaprenyl phosphate alpha-L-Ara4N + Lipid IVB <=> Lipid IIB + di-trans,poly-cis-Undecaprenyl phosphate (R12207, EC 2.4.2.43). Catalysed by 4-amino-4-deoxy-L-arabinose transferase: SN31241_34060.
2,3,2'3'-Tetrakis(3-hydroxytetradecanoyl)-D-glucosaminyl-1,6-beta-D-glucosamine 1,4'-bisphosphate => Deacyl-lipid IVA. 2,3,2'3'-Tetrakis(3-hydroxytetradecanoyl)-D-glucosaminyl-1,6-beta-D-glucosamine 1,4'-bisphosphate + H2O <=> Deacyl-lipid IVA + (R)-3-Hydroxymyristic acid (R12199, EC 3.1.1.-). Catalysed by lipid A 3-O-deacylase: SN31241_33490.
KDO2-lipid IVA => (9Z)-Hexadec-9-enoyl-KDO2-lipid IV(A). Hexadecenoyl-[acyl-carrier protein] + KDO2-lipid IVA <=> (9Z)-Hexadec-9-enoyl-KDO2-lipid IV(A) + Acyl-carrier protein (R10906, EC 2.3.1.242). Catalysed by KDO2-lipid IV(A) palmitoleoyltransferase: SN31241_35100.
Undecaprenyl phosphate alpha-L-Ara4N + KDO2-lipid A => alpha-Kdo-(2->4)-alpha-Kdo-(2->6)-[4-P-L-Ara4N]-lipid A. KDO2-lipid A + Undecaprenyl phosphate alpha-L-Ara4N <=> alpha-Kdo-(2->4)-alpha-Kdo-(2->6)-[4-P-L-Ara4N]-lipid A + di-trans,poly-cis-Undecaprenyl phosphate (R09781, EC 2.4.2.43). Catalysed by 4-amino-4-deoxy-L-arabinose transferase: SN31241_34060.
KDO2-lipid A => KDO2-lipid A 1-diphosphate. di-trans,poly-cis-Undecaprenyl diphosphate + KDO2-lipid A <=> di-trans,poly-cis-Undecaprenyl phosphate + KDO2-lipid A 1-diphosphate (R11186, EC 2.7.4.29). Catalysed by Kdo2-lipid A phosphotransferase: SN31241_33280.
KDO2-lipid A => PEtN-KDO2-lipid A. Phosphatidylethanolamine + KDO2-lipid A <=> 1,2-Diacyl-sn-glycerol + PEtN-KDO2-lipid A (R11204, EC 2.7.8.42). Catalysed by KDO II ethanolaminephosphotransferase: SN31241_2490.
KDO2-lipid A => KDO2-lipid A 1-(2-aminoethyl diphosphate). Phosphatidylethanolamine + KDO2-lipid A <=> Diacylglycerol + KDO2-lipid A 1-(2-aminoethyl diphosphate) (R11555, EC 2.7.8.43). Catalysed by lipid A ethanolaminephosphotransferase: SN31241_6120.
KDO2-lipid A 1-(2-aminoethyl diphosphate) => KDO2-lipid A 1,4'-bis(2-aminoethyl diphosphate). Phosphatidylethanolamine + KDO2-lipid A 1-(2-aminoethyl diphosphate) <=> Diacylglycerol + KDO2-lipid A 1,4'-bis(2-aminoethyl diphosphate) (R11557, EC 2.7.8.43). Catalysed by lipid A ethanolaminephosphotransferase: SN31241_6120.
KDO2-lipid A => 3'-O-Deacylated KDO2-lipid A. KDO2-lipid A + H2O <=> 3'-O-Deacylated KDO2-lipid A + (R)-3-(Tetradecanoyloxy)tetradecanoic acid (R12196, EC 3.1.1.-). Catalysed by lipid A 3-O-deacylase: SN31241_24030.
KDO2-lipid A => (S)-2-Hydroxymyristate-modified lipid A. KDO2-lipid A + 2-Oxoglutarate + Oxygen <=> (S)-2-Hydroxymyristate-modified lipid A + Succinate + CO2 (R12210, EC 1.14.11.-). Catalysed by beta-hydroxylase: SN31241_6050.
3-Deoxy-D-manno-octulosonyl-lipid IV(A) + CMP-3-deoxy-D-manno-octulosonate <=> Di[3-deoxy-D-manno-octulosonyl]-lipid IV(A) + CMP (R06285, EC 2.4.99.13). Catalysed by 3-deoxy-D-manno-octulosonic-acid transferase: SN31241_1550.

Other genes on the map
SN31241_22220: lipid
SN31241_29880: Lipid
SN31241_16340: Lipid
SN31241_1680: Lipopolysaccharide heptosyltransferase 1 [K02841; EC 2.4.99.23]
SN31241_1690: ADP-heptose--LPS heptosyltransferase 2 [K02843; EC 2.4.99.24]
SN31241_1590: Lipopolysaccharide core heptose(I) kinase rfaP [K02848; EC 2.7.1.235]
SN31241_45680: Phosphoethanolamine transferase CptA [K19353; EC 2.7.8.-]
SN31241_1570: Lipopolysaccharide core heptosyltransferase rfaQ [K02849; EC 2.4.99.25]
SN31241_1730: Glycosyl transferase, group 2 [K19354; EC 2.4.1.-]
SN31241_1640: Lipopolysaccharide core heptose(II) kinase rfaY [K02850; EC 2.7.1.-]
SN31241_1650: Lipopolysaccharide core biosynthesis protein rfaZ [K12981; EC 2.4.99.-]
SN31241_1580: Lipopolysaccharide core biosynthesis protein rfaG [K02844; EC 2.4.1.-]
SN31241_1610: Lipopolysaccharide 1,6-galactosyltransferase [K02840; EC 2.4.1.-]
SN31241_1660: Lipopolysaccharide 1,2-N-acetylglucosaminetransferase [K03280; EC 2.4.1.56]
SN31241_1620: Lipopolysaccharide 1,3-galactosyltransferase [K03278; EC 2.4.1.44]
SN31241_1630: Lipopolysaccharide 1,2-glucosyltransferase [K03279; EC 2.4.1.58]
SN31241_1670: O-antigen ligase [K02847; EC 2.4.99.26]

Modules complete in this genome
KDO2-lipid A biosynthesis, Raetz pathway, LpxL-LpxM type (M00060)
